One subsystem of SRR9220178.asm1 (Gibbons-Lab/2021_microbiome_course_data), a genome-scale metabolic model of an organism or community that the file does not name: 4 reactions and 3 genes.
The model file names no subsystems; reactions are grouped by the subsystem or pathway that their identifiers have in BiGG, VMH, KEGG or MetaCyc, so a group may be only a fragment of its pathway.

1. Malic enzyme (NAD), EC 1.1.1.38, 1.1.1.39
   L-Malate + NAD+ → CO2 + NADH + Pyruvate  (cytosol)
   Genes: k141_13_116

2. Malic enzyme (NADP), EC 1.1.1.40
   L-Malate + NADP+ → CO2 + NADPH + Pyruvate  (cytosol)
   Genes: k141_13_116 or k141_22_312

3. Inorganic diphosphatase, EC 3.6.1.1
   H2O + Diphosphate → H+ + 2 Phosphate  (cytosol)
   Genes: k141_19_146

4. Inorganic triphosphatase, EC 3.6.1.25
   H2O + Inorganic triphosphate → H+ + Phosphate + Diphosphate  (cytosol)
   Genes: k141_19_146

Subsystem: Anaplerotic Reactions